A KEGG organism pathway
Organism: Vagococcus xieshaowenii (Prokaryotes > Bacteria > Bacilli > Vagococcus)
The steps and any description are KEGG's general ones. This genome's genes are matched to them by orthology.
Only part of this genome's gene assignments is listed here.

Reaction sequence 1 (genes listed for only part of it):
1. alpha-D-Glucose => alpha-D-Glucose 6-phosphate. ATP + alpha-D-Glucose <=> ADP + alpha-D-Glucose 6-phosphate (R01786, EC 2.7.1.2). Catalysed by glucokinase: E4Z98_02870.
2. alpha-D-Glucose 6-phosphate <=> D-Fructose 6-phosphate (R13199, EC 5.3.1.9). Catalysed by glucose-6-phosphate isomerase: E4Z98_07590.
3. D-Fructose 6-phosphate => D-Fructose 1,6-bisphosphate. ATP + D-Fructose 6-phosphate <=> ADP + D-Fructose 1,6-bisphosphate (R00756, EC 2.7.1.11). Catalysed by 6-phosphofructokinase 1: pfkA (E4Z98_03780).
4. D-Fructose 1,6-bisphosphate <=> Glycerone phosphate + D-Glyceraldehyde 3-phosphate. Reaction R01068.
5. Glycerone phosphate <=> D-Glyceraldehyde 3-phosphate. D-Glyceraldehyde 3-phosphate <=> Glycerone phosphate (R01015, EC 5.3.1.1). Catalysed by triosephosphate isomerase (TIM): E4Z98_08880.
6. D-Glyceraldehyde 3-phosphate <=> 3-Phospho-D-glyceroyl phosphate. D-Glyceraldehyde 3-phosphate + Orthophosphate + NAD+ <=> 3-Phospho-D-glyceroyl phosphate + NADH + H+ (R01061, EC 1.2.1.12). Catalysed by glyceraldehyde 3-phosphate dehydrogenase (phosphorylating): gap (E4Z98_05265).
7. 3-Phospho-D-glyceroyl phosphate <=> 3-Phospho-D-glycerate. Reaction R01512.
8. 3-Phospho-D-glycerate <=> 2-Phospho-D-glycerate. 2-Phospho-D-glycerate <=> 3-Phospho-D-glycerate (R01518, EC 5.4.2.11). Catalysed by 2,3-bisphosphoglycerate-dependent phosphoglycerate mutase: gpmA (E4Z98_09395).
9. 2-Phospho-D-glycerate <=> Phosphoenolpyruvate. Reaction R00658.
10. Phosphoenolpyruvate => Pyruvate. ATP + Pyruvate <=> ADP + Phosphoenolpyruvate (R00200, EC 2.7.1.40). Catalysed by pyruvate kinase: pyk (E4Z98_03785).

Reaction sequence 2 (genes listed for only part of it):
1. D-Fructose 6-phosphate + D-Glyceraldehyde 3-phosphate <=> D-Erythrose 4-phosphate + D-Xylulose 5-phosphate (R01067, EC 2.2.1.1). Catalysed by transketolase: E4Z98_08855.
2. D-Erythrose 4-phosphate + D-Fructose 6-phosphate <=> Sedoheptulose 7-phosphate + D-Glyceraldehyde 3-phosphate. Sedoheptulose 7-phosphate + D-Glyceraldehyde 3-phosphate <=> D-Erythrose 4-phosphate + D-Fructose 6-phosphate (R08575, EC 2.2.1.2). Catalysed by transaldolase: fsa (E4Z98_05785), fsa (E4Z98_08885).
3. Sedoheptulose 7-phosphate + D-Glyceraldehyde 3-phosphate <=> D-Ribose 5-phosphate + D-Xylulose 5-phosphate (R01641, EC 2.2.1.1). Catalysed by transketolase: E4Z98_08855.
4. D-Xylulose 5-phosphate <=> D-Ribulose 5-phosphate. Reaction R01529.
5. D-Ribulose 5-phosphate <=> D-Ribose 5-phosphate. D-Ribose 5-phosphate <=> D-Ribulose 5-phosphate (R01056, EC 5.3.1.6). Catalysed by ribose 5-phosphate isomerase A: rpiA (E4Z98_09390); ribose 5-phosphate isomerase B: rpiB (E4Z98_08890).

Reaction sequence 3 (genes listed for only part of it):
1. Pyruvate + Thiamin diphosphate => 2-(alpha-Hydroxyethyl)thiamine diphosphate. Pyruvate + Thiamin diphosphate <=> 2-(alpha-Hydroxyethyl)thiamine diphosphate + CO2 (R00014, EC 1.2.4.1). Catalysed by pyruvate dehydrogenase E1 component subunit alpha: pdhA (E4Z98_07000); pyruvate dehydrogenase E1 component subunit beta: E4Z98_06995.
2. 2-(alpha-Hydroxyethyl)thiamine diphosphate + Enzyme N6-(lipoyl)lysine <=> [Dihydrolipoyllysine-residue acetyltransferase] S-acetyldihydrolipoyllysine + Thiamin diphosphate (R03270, EC 1.2.4.1). Catalysed by pyruvate dehydrogenase E1 component subunit alpha: pdhA; pyruvate dehydrogenase E1 component subunit beta: E4Z98_06995.
3. [Dihydrolipoyllysine-residue acetyltransferase] S-acetyldihydrolipoyllysine => Acetyl-CoA + Enzyme N6-(dihydrolipoyl)lysine. Reaction R02569.
  Alternative to steps 1-3: Pyruvate => Acetyl-CoA. Pyruvate + CoA + NAD+ <=> Acetyl-CoA + CO2 + NADH + H+ (R00209, EC 1.2.1.104). Catalysed by pyruvate dehydrogenase E1 component subunit alpha: pdhA; pyruvate dehydrogenase E1 component subunit beta: E4Z98_06995; dihydrolipoyl dehydrogenase: lpdA (E4Z98_06985). Alternatively: 2 Reduced ferredoxin + Acetyl-CoA + CO2 + 2 H+ <=> 2 Oxidized ferredoxin + Pyruvate + CoA (R01196, EC 1.2.7.1). Catalysed by pyruvate-ferredoxin/flavodoxin oxidoreductase: nifJ (E4Z98_06915). Alternatively: Pyruvate + CoA + Oxidized flavodoxin <=> Acetyl-CoA + CO2 + Reduced flavodoxin (R10866, EC 1.2.8.1). Catalysed by pyruvate-ferredoxin/flavodoxin oxidoreductase: nifJ.
4. Enzyme N6-(dihydrolipoyl)lysine => Enzyme N6-(lipoyl)lysine. Enzyme N6-(dihydrolipoyl)lysine + NAD+ <=> Enzyme N6-(lipoyl)lysine + NADH + H+ (R07618, EC 1.8.1.4). Catalysed by dihydrolipoyl dehydrogenase: lpdA.

Reaction sequence 4:
1. L-Serine => O-Acetyl-L-serine. L-Serine + Acetyl-CoA <=> O-Acetyl-L-serine + CoA (R00586, EC 2.3.1.30). Catalysed by serine O-acetyltransferase: cysE (E4Z98_00405).
2. O-Acetyl-L-serine + Hydrogen sulfide => L-Cysteine. O-Acetyl-L-serine + Hydrogen sulfide <=> L-Cysteine + Acetate (R00897, EC 2.5.1.47). Catalysed by cysteine synthase: cysK (E4Z98_03855).

Reaction sequence 5 (genes listed for only part of it):
1. beta-D-Glucose 6-phosphate => D-Glucono-1,5-lactone 6-phosphate. Reaction R02736 or R10907.
2. D-Glucono-1,5-lactone 6-phosphate => 6-Phospho-D-gluconate. Reaction R02035.
3. 6-Phospho-D-gluconate => D-Ribulose 5-phosphate. 6-Phospho-D-gluconate + NADP+ <=> D-Ribulose 5-phosphate + CO2 + NADPH + H+ (R01528, EC 1.1.1.44). Catalysed by 6-phosphogluconate dehydrogenase: gndA (E4Z98_03340), gndA (E4Z98_05805). Alternatively: 6-Phospho-D-gluconate + NAD+ <=> D-Ribulose 5-phosphate + CO2 + NADH + H+ (R10221, EC 1.1.1.343). Catalysed by 6-phosphogluconate dehydrogenase: gndA.
4. D-Ribulose 5-phosphate <=> D-Xylulose 5-phosphate. Reaction R01529.
5. From the product of step 3: D-Ribulose 5-phosphate <=> D-Ribose 5-phosphate. Reaction R01056 (rpiA, rpiB), as in step 5 of reaction sequence 2.
6. D-Ribose 5-phosphate + D-Xylulose 5-phosphate <=> Sedoheptulose 7-phosphate + D-Glyceraldehyde 3-phosphate. Reaction R01641 (E4Z98_08855), as in step 3 of reaction sequence 2.
7. Sedoheptulose 7-phosphate + D-Glyceraldehyde 3-phosphate <=> D-Erythrose 4-phosphate + D-Fructose 6-phosphate. Reaction R08575 (fsa), as in step 2 of reaction sequence 2.
8. D-Erythrose 4-phosphate + D-Xylulose 5-phosphate <=> D-Fructose 6-phosphate + D-Glyceraldehyde 3-phosphate. Reaction R01067 (E4Z98_08855), as in step 1 of reaction sequence 2.
9. D-Fructose 6-phosphate <=> alpha-D-Glucose 6-phosphate. Reaction R13199 (E4Z98_07590), as in step 2 of reaction sequence 1.
10. alpha-D-Glucose 6-phosphate <=> beta-D-Glucose 6-phosphate (R02739, EC 5.3.1.9). Catalysed by glucose-6-phosphate isomerase: E4Z98_07590.

Further reactions:
  Acetyl-CoA => Malonyl-CoA. ATP + Acetyl-CoA + HCO3- <=> ADP + Orthophosphate + Malonyl-CoA (R00742, EC 6.4.1.2). Catalysed by acetyl-CoA carboxylase biotin carboxyl carrier protein: accB (E4Z98_03035).
  Fumarate <=> (S)-Malate. (S)-Malate <=> Fumarate + H2O (R01082, EC 4.2.1.2). Catalysed by fumarate hydratase, class II: fumC (E4Z98_03555).
  Crotonoyl-CoA <=> (S)-3-Hydroxybutanoyl-CoA. (S)-3-Hydroxybutanoyl-CoA <=> Crotonoyl-CoA + H2O (R03026, EC 4.2.1.150). Catalysed by short-chain-enoyl-CoA hydratase: E4Z98_01815.
  Acetoacetyl-CoA <=> Acetyl-CoA. 2 Acetyl-CoA <=> CoA + Acetoacetyl-CoA (R00238, EC 2.3.1.9). Catalysed by acetyl-CoA C-acetyltransferase: E4Z98_01800, E4Z98_05705.
  Pyruvate => Phosphoenolpyruvate. ATP + Pyruvate + Orthophosphate <=> AMP + Phosphoenolpyruvate + Diphosphate (R00206, EC 2.7.9.1). Catalysed by pyruvate, orthophosphate dikinase: ppdK (E4Z98_08765).
  Glycine => Ammonia. Glycine + Tetrahydrofolate + NAD+ <=> 5,10-Methylenetetrahydrofolate + Ammonia + CO2 + NADH + H+ (R01221, EC 1.4.1.27). Catalysed by dihydrolipoyl dehydrogenase: lpdA.
  Acetyl phosphate <=> Acetyl-CoA. Acetyl-CoA + Orthophosphate <=> CoA + Acetyl phosphate (R00230, EC 2.3.1.8). Catalysed by phosphate acetyltransferase: pta (E4Z98_08620).
  Dihydrolipoylprotein => Lipoylprotein. Dihydrolipoylprotein + NAD+ <=> Lipoylprotein + NADH + H+ (R03815, EC 1.8.1.4). Catalysed by dihydrolipoyl dehydrogenase: lpdA.
  (S)-3-Hydroxybutanoyl-CoA <=> Acetoacetyl-CoA. (S)-3-Hydroxybutanoyl-CoA + NADP+ <=> Acetoacetyl-CoA + NADPH + H+ (R01976, EC 1.1.1.157). Catalysed by 3-hydroxybutyryl-CoA dehydrogenase: E4Z98_01810.
  2-Oxoglutarate => Succinyl-CoA. 2-Oxoglutarate + CoA + NAD+ <=> Succinyl-CoA + CO2 + NADH + H+ (R08549, EC 1.2.1.105). Catalysed by dihydrolipoyl dehydrogenase: lpdA.
  alpha-D-Glucose 6-phosphate <=> beta-D-Fructose 6-phosphate (R02740, EC 5.3.1.9). Catalysed by glucose-6-phosphate isomerase: E4Z98_07590.
  L-Serine => Ammonia + Pyruvate. L-Serine <=> Pyruvate + Ammonia (R00220, EC 4.3.1.17, 4.3.1.19). Catalysed by L-serine dehydratase: sdaAB (E4Z98_00580), sdaAA (E4Z98_00585), E4Z98_06470; threonine dehydratase: tdcB (E4Z98_02165).
  Ammonia => Carbamoyl phosphate. ATP + Ammonia + HCO3- <=> ADP + Carbamoyl phosphate + H2O (R00150, EC 2.7.2.2). Catalysed by carbamate kinase: arcC (E4Z98_02200).

This pathway is Carbon metabolism - Vagococcus xieshaowenii.
KEGG pathway vac01200
Class: Pathway map

Carbon metabolism is the most basic aspect of life. This map presents an overall view of central carbon metabolism, where the number of carbons is shown for each compound denoted by a circle, excluding a cofactor (CoA, CoM, THF, or THMPT) that is replaced by an asterisk. The map contains carbon utilization pathways of glycolysis (map00010), pentose phosphate pathway (map00030), and citrate cycle (map00020), and six known carbon fixation pathways (map00710 and map00720) as well as some pathways of methane metabolism (map00680). The six carbon fixation pathways are: (1) reductive pentose phosphate cycle (Calvin cycle) in plants and cyanobacteria that perform oxygenic photosynthesis, (2) reductive citrate cycle in photosynthetic green sulfur bacteria and some chemolithoautotrophs, (3) 3-hydroxypropionate bi-cycle in photosynthetic green nonsulfur bacteria, two variants of 4-hydroxybutyrate pathways in Crenarchaeota called (4) hydroxypropionate-hydroxybutyrate cycle and (5) dicarboxylate-hydroxybutyrate cycle, and (6) reductive acetyl-CoA pathway in methanogenic bacteria.

Modules complete in this genome:
  Cysteine biosynthesis, serine => cysteine (M00021)
  Glycolysis, core module involving three-carbon compounds (M00002)
  Glycolysis (Embden-Meyerhof pathway), glucose => pyruvate (M00001)
  Pentose phosphate pathway, non-oxidative phase, fructose-6P => ribose-5P (M00007)
  Phosphate acetyltransferase-acetate kinase pathway, acetyl-CoA => acetate (M00579)
  Pyruvate oxidation, pyruvate => acetyl-CoA (M00307)
